Agrobacterium tumefaciens str. C58 SEED model (migp11/consistency-analysis): Thiamin biosynthesis
Organism: Agrobacterium fabrum str. C58
7 reactions and 8 genes.

1. glycine oxidase (rxn07295), EC 1.4.3.19
   Glycine → 3 H+ + Iminoglycine  (cytosol)
   Genes: (peg.1637) or (peg.2399)

2. 4-amino-5-hydroxymethyl-2-methylpyrimidine synthetase (rxn09997)
   H2O + AIR ⇌ 0.5 O2 + Phosphate + 2 H+ + Glycolaldehyde + Toxopyrimidine  (cytosol)
   Genes: peg.1638

3. ATP:4-amino-5-hydroxymethyl-2-methylpyrimidine 5-phosphotransferase (rxn02484), EC 2.7.1.49
   ATP + Toxopyrimidine ⇌ ADP + 4-Amino-5-phosphomethyl-2-methylpyrimidine  (cytosol)
   Genes: peg.3390

4. ATP:4-amino-2-methyl-5-phosphomethylpyrimidine phosphotransferase (rxn03108), EC 2.7.4.7
   ATP + 4-Amino-5-phosphomethyl-2-methylpyrimidine ⇌ ADP + 4-Amino-2-methyl-5-diphosphomethylpyrimidine  (cytosol)
   Genes: peg.3390

5. 2-Methyl-4-amino-5-hydroxymethylpyrimidine-diphosphate:4-methyl-5- (rxn02305), EC 2.5.1.3
   H+ + 4-Methyl-5--2-phosphoethyl-thiazole + 4-Amino-2-methyl-5-diphosphomethylpyrimidine ⇌ PPi + Thiamine phosphate  (cytosol)
   Genes: (peg.2894) or (peg.3389)

6. ATP:thiamin pyrophosphotransferase (rxn00440), EC 2.7.6.2
   ATP + Thiamin ⇌ AMP + TPP  (cytosol)
   Genes: peg.2006

7. ATP:4-methyl-5-(2-hydroxyethyl)-thiazole 2-phosphotransferase (rxn03075), EC 2.7.1.50
   ATP + 4-Methyl-5--2-hydroxyethyl-thiazole ⇌ ADP + 4-Methyl-5--2-phosphoethyl-thiazole  (cytosol)
   Genes: peg.3388